AGORA2 Escherichia coli IAI39: Geraniol degradation
Organism: Escherichia coli IAI39
4 reactions and 8 genes.

1. geranyl-diphosphate diphosphate-lyase [(3R)-linalool-forming]
   Geranyl diphosphate + H2O ⇌ (3R)-Linalool + Diphosphate  (cytosol)
   Genes: ECIAI39_2183 or YP_002408146.1

2. geranial:NAD+ oxidoreductase
   H2O + NAD+ + trans-Citral ⇌ Geranic acid + 2 H+ + NADH  (cytosol)
   Genes: ECIAI39_3914 or YP_002409807.1

3. 3-hydroxy-5-methylhex-4-enoyl-CoA:NAD+ oxidoreductase
   3-Hydroxy-5-methylhex-4-enoyl-CoA + NAD+ ⇌ 5-Methyl-3-oxo-4-hexenoyl-CoA + H+ + NADH  (cytosol)
   Genes: ECIAI39_2493 or ECIAI39_3149

4. 3-hydroxy-3-(4-methylpent-3-en-1-yl)glutaryl-CoA acetate-lyase
   3-Hydroxy-3-(4-methylpent-3-en-1-yl)glutaryl-CoA ⇌ 7-Methyl-3-oxo-6-octenoyl-CoA + Acetate  (cytosol)
   Genes: YP_002409617.1 or ECIAI39_3714

Genes: ECIAI39_2183, YP_002408146.1, ECIAI39_3914, YP_002409807.1, ECIAI39_2493, ECIAI39_3149, YP_002409617.1, ECIAI39_3714